EMBL GEMs Oxalobacter formigenes HOxBLS: Citric Acid Cycle
Organism: Oxalobacter formigenes HOxBLS
9 reactions and 10 genes.
The model file names no subsystems; reactions are grouped by the subsystem or pathway that their identifiers have in BiGG, VMH, KEGG or MetaCyc, so a group may be only a fragment of its pathway.

1. Oxoglutarate dehydrogenase (dihydrolipoamide S-succinyltransferase), EC 2.3.1.61
   Coenzyme A + S Succinyldihydrolipoamide -> Succinyl-CoA + Dihydrolipoamide  (cytosol)
   Genes: WP_005877375.1

2. Succinyl-CoA synthetase (ADP-forming), EC 6.2.1.5
   ATP + Coenzyme A + Succinate <-> ADP + Phosphate + Succinyl-CoA  (cytosol)
   Genes: WP_005878006.1 and WP_005878007.1

3. Citrate synthase, EC 2.3.3.3
   Acetyl-CoA + H2O + Oxaloacetate -> Citrate + Coenzyme A + H+  (cytosol)
   Genes: WP_005877379.1

4. Aconitase, EC 4.2.1.3
   Citrate <-> Isocitrate  (cytosol)
   Genes: WP_005875651.1

5. Aconitase (half-reaction B, Isocitrate hydro-lyase), EC 4.2.1.3
   Cis-Aconitate + H2O <-> Isocitrate  (cytosol)
   Genes: WP_005875651.1

6. Isocitrate dehydrogenase (NADP), EC 1.1.1.42
   Isocitrate + Nicotinamide adenine dinucleotide phosphate <-> 2-Oxoglutarate + CO2 + Nicotinamide adenine dinucleotide phosphate - reduced  (cytosol)
   Genes: WP_005878540.1

7. 2-Oxogluterate dehydrogenase, EC 2.3.1.61
   2-Oxoglutarate + Coenzyme A + Nicotinamide adenine dinucleotide -> CO2 + Nicotinamide adenine dinucleotide - reduced + Succinyl-CoA  (cytosol)
   Genes: (WP_005877374.1 and WP_005877375.1 and WP_005877376.1) or (WP_005877375.1 and WP_005877376.1 and WP_005878102.1)

8. Aconitase (half-reaction A, Citrate hydro-lyase), EC 4.2.1.3
   Citrate <-> Cis-Aconitate + H2O  (cytosol)
   Genes: WP_005875651.1

9. Fumarase, EC 4.2.1.2
   Fumarate + H2O <-> L-Malate  (cytosol)
   Genes: WP_005875850.1